dTMP de novo biosynthesis (mitochondrial) in an organism or community that the file does not name
Subsystem of filtered-Reactions.tbl (DriesClose/Validation-PaRMMoSaHN), a genome-scale metabolic model of an organism or community that the file does not name. It holds 10 reactions and 3 genes.

1. 5,10-Methylenetetrahydrofolate:dUMP C-methyltransferase (rxn01520_c0), EC 2.1.1.45
   5-10-Methylenetetrahydrofolate + dUMP → Dihydrofolate + dTMP  (cytosol)
   Genes: KMAKEL_03085

2. TMDSf (rxn11007_c0), EC 2.1.1.45
   5-10-Methylenetetrahydrofolate + dUMP + FMNH2 ⇌ H+ + FMN + Tetrahydrofolate + dTMP  (cytosol)
   Genes: KMAKEL_03085

3. 5,6,7,8-Tetrahydrofolate:NAD+ oxidoreductase (rxn00684_c0), EC 1.5.1.3, 1.5.1.4
   NAD + Tetrahydrofolate ⇌ H+ + NADH + Dihydrofolate  (cytosol)
   Genes: KMAKEL_18645

4. 5,6,7,8-Tetrahydrofolate:NADP+ oxidoreductase (rxn00686_c0), EC 1.5.1.3, 1.5.1.4
   NADP + Tetrahydrofolate ⇌ H+ + NADPH + Dihydrofolate  (cytosol)
   Genes: KMAKEL_18645

5. Dihydrofolate:NAD+ oxidoreductase (rxn01601_c0), EC 1.5.1.3, 1.5.1.4
   NAD + Dihydrofolate ⇌ H+ + NADH + Folate  (cytosol)
   Genes: KMAKEL_18645

6. Dihydrofolate:NADP+ oxidoreductase (rxn01602_c0), EC 1.5.1.3, 1.5.1.4
   H+ + NADPH + Folate → NADP + Dihydrofolate  (cytosol)
   Genes: KMAKEL_18645

7. 5,6,7,8-tetrahydrofolate:NADP+ oxidoreductase (rxn12649_c0), EC 1.5.1.3, 1.5.1.4
   2 H+ + 2 NADPH + Folate → 2 NADP + Tetrahydrofolate  (cytosol)
   Genes: KMAKEL_18645

8. 5,10-Methylenetetrahydrofolate:glycine hydroxymethyltransferase (rxn00692_c0), EC 2.1.2.1
   H2O + Glycine + 5-10-Methylenetetrahydrofolate ⇌ L-Serine + Tetrahydrofolate  (cytosol)
   Genes: KMAKEL_02910

9. 5,10-methylenetetrahydromethanopterin:glycine hydroxymethyltransferase (rxn15964_c0), EC 2.1.2.1
   L-Serine + H4MPT → H2O + Glycine + 5,10-Methylenetetrahydromethanopterin  (cytosol)
   Genes: KMAKEL_02910 Closed in the default model.

10. 5,6,7,8-Tetrahydrofolate:NAD+ oxidoreductase (rxn14120_c0), EC 1.5.1.3, 1.5.1.4
   2 H+ + 2 NADH + Folate → 2 NAD + Tetrahydrofolate  (cytosol)
   Genes: KMAKEL_18645

Genes: KMAKEL_18645, KMAKEL_02910, KMAKEL_03085